sf301 (PaulineGHG/aucomana): enterobactin biosynthesis
Organism: an organism or community that the file does not name
8 reactions and 7 genes.

1. enterochelin synthetase, component D
   ATP + 2,3-dihydroxybenzoate + H+ => (2,3-dihydroxybenzoyl)adenylate + diphosphate  (cytosol)
   Genes: (SF0498) or (SF0508) or (SF0495) or (SF0509)

2. enterochelin synthetase, component D
   (2,3-dihydroxybenzoyl)adenylate + a holo-[EntB aryl-carrier protein] => a 2,3-dihydroxybenzoyl-[EntB aryl-carrier protein] + AMP + H+  (cytosol)
   Genes: (SF0508) or (SF0498) or (SF0495) or (SF0509)

3. enterochelin synthetase, component D
   a seryl-[EntF L-seryl-carrier protein] + a 2,3-dihydroxybenzoyl-[EntB aryl-carrier protein] => a holo-[EntB aryl-carrier protein] + an N-(2,3-dihydroxybenzoyl)-seryl-[EntF L-seryl-carrier protein] + H+  (cytosol)
   Genes: (SF0508) or (SF0498) or (SF0509) or (SF0495)

4. enterochelin synthetase, component D
   3 an N-(2,3-dihydroxybenzoyl)-seryl-[EntF L-seryl-carrier protein] => enterobactin + 3 a holo-[EntF L-seryl-carrier protein]  (cytosol)
   Genes: (SF0498) or (SF0508) or (SF0495) or (SF0509)

5. enterochelin synthetase, component D
   a holo-[EntF L-seryl-carrier protein] + (L-seryl)adenylate => a seryl-[EntF L-seryl-carrier protein] + AMP + H+  (cytosol)
   Genes: (SF0498) or (SF0495) or (SF0509) or (SF0508)

6. CoA:apo-[acyl-carrier-protein] pantetheinephosphotransferase
   an apo-[EntB aryl-carrier protein] + CoA => a holo-[EntB aryl-carrier protein] + adenosine 3',5'-bisphosphate + H+  (cytosol)
   Genes: (SF3493) or (SF2625) or (SF0495) or (SF3748)

7. enterochelin synthetase, component D
   L-serine + ATP + H+ => (L-seryl)adenylate + diphosphate  (cytosol)
   Genes: (SF0498) or (SF0508) or (SF0495) or (SF0509)

8. CoA:apo-[acyl-carrier-protein] pantetheinephosphotransferase
   an apo-[EntF L-seryl-carrier protein] + CoA => a holo-[EntF L-seryl-carrier protein] + adenosine 3',5'-bisphosphate + H+  (cytosol)
   Genes: (SF0495) or (SF2625) or (SF3493) or (SF3748)